One subsystem of KBase model GCF_000022325.1, a genome-scale metabolic model of Caldicellulosiruptor bescii DSM 6725: 44 reactions and 26 genes.
The model file names no subsystems; reactions are grouped by the subsystem or pathway that their identifiers have in BiGG, VMH, KEGG or MetaCyc, so a group may be only a fragment of its pathway.

1. Lead (Pb+2) ABC transporter
   H2O [cytosol] + ATP [cytosol] + Pb [cytosol] → ADP [cytosol] + Phosphate [cytosol] + H+ [cytosol] + Pb [extracellular space]
   Genes: ATHE_RS11485

2. oligopeptide-transporting ATPase, EC 3.6.3.23, 3.A.1.5.-
   H2O [cytosol] + ATP [cytosol] + L-alanylglycine [extracellular space] → ADP [cytosol] + Phosphate [cytosol] + H+ [cytosol] + L-alanylglycine [cytosol]
   Genes: ATHE_RS09600 or ATHE_RS09610 or ATHE_RS09605 or ATHE_RS09595

3. Dipeptide transport via ABC system (ala-thr), EC 3.A.1.5.-
   H2O [cytosol] + ATP [cytosol] + ala-L-Thr-L [extracellular space] → ADP [cytosol] + Phosphate [cytosol] + H+ [cytosol] + ala-L-Thr-L [cytosol]
   Genes: ATHE_RS09600 or ATHE_RS09610 or ATHE_RS09605 or ATHE_RS09595

4. phosphate ABC transporter permease protein
   PPi [cytosol] + H+ [cytosol] → PPi [extracellular space] + H+ [extracellular space]
   Genes: ATHE_RS07405

5. Dipeptide transport via ABC system (ala-glu), EC 3.A.1.5.-
   H2O [cytosol] + ATP [cytosol] + ala-L-glu-L [extracellular space] → ADP [cytosol] + Phosphate [cytosol] + H+ [cytosol] + ala-L-glu-L [cytosol]
   Genes: ATHE_RS09600 or ATHE_RS09610 or ATHE_RS09605 or ATHE_RS09595

6. salicin transport via PEP:Pyr PTS
   Phosphoenolpyruvate [cytosol] + Salicin [extracellular space] ⇌ Pyruvate [cytosol] + Salicin-6P [cytosol]
   Genes: ptsP [ATHE_RS00735]

7. ATP phosphohydrolase (disaccharide-importing), EC 3.6.3.18
   H2O [cytosol] + ATP [cytosol] + LACT [extracellular space] → ADP [cytosol] + Phosphate [cytosol] + H+ [cytosol] + LACT [cytosol]
   Genes: ATHE_RS00885 and ATHE_RS00860 and ATHE_RS11960 and ATHE_RS10440 and ATHE_RS10445 and ATHE_RS10450

8. oligopeptide-transporting ATPase, EC 3.6.3.23, 3.A.1.5.-
   H2O [cytosol] + ATP [cytosol] + Cys-Gly [extracellular space] → ADP [cytosol] + Phosphate [cytosol] + H+ [cytosol] + Cys-Gly [cytosol]
   Genes: ATHE_RS09600 or ATHE_RS09610 or ATHE_RS09605 or ATHE_RS09595

9. oligopeptide-transporting ATPase, EC 3.6.3.23, 3.A.1.5.-
   H2O [cytosol] + ATP [cytosol] + Gly-Met [extracellular space] → ADP [cytosol] + Phosphate [cytosol] + H+ [cytosol] + Gly-Met [cytosol]
   Genes: ATHE_RS09600 or ATHE_RS09610 or ATHE_RS09605 or ATHE_RS09595

10. oligopeptide-transporting ATPase, EC 3.6.3.23, 3.A.1.5.-
   H2O [cytosol] + ATP [cytosol] + ala-L-asp-L [extracellular space] → ADP [cytosol] + Phosphate [cytosol] + H+ [cytosol] + ala-L-asp-L [cytosol]
   Genes: ATHE_RS09600 or ATHE_RS09610 or ATHE_RS09605 or ATHE_RS09595

11. Gly-Phe ABC transporters, EC 3.A.1.5.-
   H2O [cytosol] + ATP [cytosol] + Gly-Phe [extracellular space] → ADP [cytosol] + Phosphate [cytosol] + H+ [cytosol] + Gly-Phe [cytosol]
   Genes: ATHE_RS09600 or ATHE_RS09610 or ATHE_RS09605 or ATHE_RS09595

12. Gly-Cys ABC transporters, EC 3.A.1.5.-
   H2O [cytosol] + ATP [cytosol] + Gly-Cys [extracellular space] → ADP [cytosol] + Phosphate [cytosol] + H+ [cytosol] + Gly-Cys [cytosol]
   Genes: ATHE_RS09600 or ATHE_RS09610 or ATHE_RS09605 or ATHE_RS09595

13. oligopeptide-transporting ATPase, EC 3.6.3.23, 3.A.1.5.-
   H2O [cytosol] + ATP [cytosol] + Gly-Gln [extracellular space] → ADP [cytosol] + Phosphate [cytosol] + H+ [cytosol] + Gly-Gln [cytosol]
   Genes: ATHE_RS09600 or ATHE_RS09610 or ATHE_RS09605 or ATHE_RS09595

14. riboflavin transport in via proton symport
   H+ [extracellular space] + Riboflavin [extracellular space] ⇌ H+ [cytosol] + Riboflavin [cytosol]
   Genes: ATHE_RS06100

15. ATP phosphohydrolase (vitamin B12-importing), EC 3.6.3.33
   H2O [cytosol] + ATP [cytosol] + Vitamin B12r [extracellular space] → ADP [cytosol] + Phosphate [cytosol] + H+ [cytosol] + Vitamin B12r [cytosol]
   Genes: ATHE_RS09515 and ATHE_RS09505 and ATHE_RS09510

16. Mg2+-importing ATPase, EC 3.6.3.2, 7.2.2.m
   H2O [cytosol] + ATP [cytosol] + Mg [extracellular space] → ADP [cytosol] + Phosphate [cytosol] + H+ [cytosol] + Mg [cytosol]

17. monosaccharide-transporting ATPase, EC 3.6.3.17
   H2O [cytosol] + ATP [cytosol] + Thyminose [extracellular space] → ADP [cytosol] + Phosphate [cytosol] + H+ [cytosol] + Thyminose [cytosol]
   Genes: ATHE_RS11410 and ATHE_RS11405 and ATHE_RS11425 and ATHE_RS00525

18. Inorganic phosphate transporter, EC 2.A.20.-.-
   Phosphate [cytosol] + H+ [cytosol] → Phosphate [extracellular space] + H+ [extracellular space]
   Genes: ATHE_RS07405

19. Gly-Try ABC transporters, EC 3.A.1.5.-
   H2O [cytosol] + ATP [cytosol] + Gly-Tyr [extracellular space] → ADP [cytosol] + Phosphate [cytosol] + H+ [cytosol] + Gly-Tyr [cytosol]
   Genes: ATHE_RS09600 or ATHE_RS09610 or ATHE_RS09605 or ATHE_RS09595

20. oligopeptide-transporting ATPase, EC 3.6.3.23, 3.A.1.5.-
   H2O [cytosol] + ATP [cytosol] + Ala-Leu [extracellular space] → ADP [cytosol] + Phosphate [cytosol] + H+ [cytosol] + Ala-Leu [cytosol]
   Genes: ATHE_RS09600 or ATHE_RS09610 or ATHE_RS09605 or ATHE_RS09595

21. oligopeptide-transporting ATPase, EC 3.6.3.23
   H2O [cytosol] + ATP [cytosol] + gly-asp-L [extracellular space] → ADP [cytosol] + Phosphate [cytosol] + H+ [cytosol] + gly-asp-L [cytosol]
   Genes: ATHE_RS09600 or ATHE_RS09610 or ATHE_RS09605 or ATHE_RS09595

22. Hypoxanthine ion-coupled transport
   H+ [extracellular space] + HYXN [extracellular space] ⇌ H+ [cytosol] + HYXN [cytosol]
   Genes: ATHE_RS07245

23. Dipeptide transport via ABC system (gly-pro-L), EC 3.A.1.5.-
   H2O [cytosol] + ATP [cytosol] + gly-pro-L [extracellular space] → ADP [cytosol] + Phosphate [cytosol] + H+ [cytosol] + gly-pro-L [cytosol]
   Genes: ATHE_RS09600 or ATHE_RS09610 or ATHE_RS09605 or ATHE_RS09595

24. D-ribose transport out via ABC system, EC 3.A.1.2.-
   H2O [cytosol] + ATP [cytosol] + D-Ribose [cytosol] → ADP [cytosol] + Phosphate [cytosol] + H+ [cytosol] + D-Ribose [extracellular space]
   Genes: ATHE_RS11410 and ATHE_RS11405 and ATHE_RS11425 and ATHE_RS00525

25. Gly-Leu ABC transporters, EC 3.A.1.5.-
   H2O [cytosol] + ATP [cytosol] + Gly-Leu [extracellular space] → ADP [cytosol] + Phosphate [cytosol] + H+ [cytosol] + Gly-Leu [cytosol]
   Genes: ATHE_RS09600 or ATHE_RS09610 or ATHE_RS09605 or ATHE_RS09595

26. Biotin ABC transporter
   H2O [cytosol] + ATP [cytosol] + BIOT [extracellular space] → ADP [cytosol] + Phosphate [cytosol] + H+ [cytosol] + BIOT [cytosol]
   Genes: ATHE_RS12825 and ATHE_RS13770

27. O2 transport via diffusion
   O2 [extracellular space] ⇌ O2 [cytosol]

28. Vitamin ABC transport
   H2O [cytosol] + ATP [cytosol] + Vitamin B12 [extracellular space] → ADP [cytosol] + Phosphate [cytosol] + H+ [cytosol] + Vitamin B12 [cytosol]
   Genes: ATHE_RS09515 and ATHE_RS09505 and ATHE_RS09510

29. Dipeptide transport via ABC system (gly-glu)
   H2O [cytosol] + ATP [cytosol] + gly-glu-L [extracellular space] → ADP [cytosol] + Phosphate [cytosol] + H+ [cytosol] + gly-glu-L [cytosol]
   Genes: ATHE_RS09600 or ATHE_RS09610 or ATHE_RS09605 or ATHE_RS09595

30. oligopeptide-transporting ATPase, EC 3.6.3.23, 3.A.1.5.-
   H2O [cytosol] + ATP [cytosol] + Ala-Gln [extracellular space] → ADP [cytosol] + Phosphate [cytosol] + H+ [cytosol] + Ala-Gln [cytosol]
   Genes: ATHE_RS09600 or ATHE_RS09610 or ATHE_RS09605 or ATHE_RS09595

31. Uracil permease, EC 2.A.40.-.-
   H+ [extracellular space] + Uracil [extracellular space] ⇌ H+ [cytosol] + Uracil [cytosol]
   Genes: ATHE_RS06860

32. Dipeptide transport via ABC system (met-ala), EC 3.A.1.5.-
   H2O [cytosol] + ATP [cytosol] + met-L-ala-L [extracellular space] → ADP [cytosol] + Phosphate [cytosol] + H+ [cytosol] + met-L-ala-L [cytosol]
   Genes: ATHE_RS09600 or ATHE_RS09610 or ATHE_RS09605 or ATHE_RS09595

33. Dipeptide transport via ABC system (gly-asn), EC 3.A.1.5.-
   H2O [cytosol] + ATP [cytosol] + gly-asn-L [extracellular space] → ADP [cytosol] + Phosphate [cytosol] + H+ [cytosol] + gly-asn-L [cytosol]
   Genes: ATHE_RS09600 or ATHE_RS09610 or ATHE_RS09605 or ATHE_RS09595

34. oligopeptide-transporting ATPase, EC 3.6.3.23, 3.A.1.5.-
   H2O [cytosol] + ATP [cytosol] + Ala-His [extracellular space] → ADP [cytosol] + Phosphate [cytosol] + H+ [cytosol] + Ala-His [cytosol]
   Genes: ATHE_RS09600 or ATHE_RS09610 or ATHE_RS09605 or ATHE_RS09595

35. CO2 transporter via diffusion
   CO2 [extracellular space] ⇌ CO2 [cytosol]

36. cobalt transport in/out via permease (no H+)
   Co2+ [extracellular space] → Co2+ [cytosol]

37. chlorideion transport out via diffusion
   Cl- [extracellular space] → Cl- [cytosol]

38. transport of 4-hydroxybenzyl alcohol [extraorganism-cytosol](passive)
   4-Hydroxy-benzylalcohol [cytosol] → 4-Hydroxy-benzylalcohol [extracellular space]

39. ammonium transport out via K+ antiport
   NH3 [extracellular space] + K+ [cytosol] → NH3 [cytosol] + K+ [extracellular space]

40. sulfate transport in via proton symport, EC 2.A.53.-.-
   Sulfate [extracellular space] + H+ [extracellular space] → Sulfate [cytosol] + H+ [cytosol]

41. Copper transport via ABC system
   H2O [cytosol] + ATP [cytosol] + Cu2+ [extracellular space] → ADP [cytosol] + Phosphate [cytosol] + Cu2+ [cytosol] + H+ [cytosol]
   Genes: ATHE_RS11485

42. Copper-transporting ATPase, EC 3.6.3.-, 3.6.3.4, 3.A.3.-.-
   H2O [cytosol] + ATP [cytosol] + Cu2+ [cytosol] → ADP [cytosol] + Phosphate [cytosol] + Cu2+ [extracellular space] + H+ [cytosol]
   Genes: ATHE_RS11485

43. EX_pro_L_e
   L-Proline [cytosol] ⇌ L-Proline [extracellular space]
   Genes: ATHE_RS02985

44. L-proline transport in via proton symport
   H+ [extracellular space] + L-Proline [extracellular space] ⇌ H+ [cytosol] + L-Proline [cytosol]
   Genes: ATHE_RS02985

Genes: ATHE_RS11485, ATHE_RS09600, ATHE_RS09610, ATHE_RS09605, ATHE_RS09595, ATHE_RS07405, ptsP, ATHE_RS00885, ATHE_RS00860, ATHE_RS11960, ATHE_RS10440, ATHE_RS10445, ATHE_RS10450, ATHE_RS06100, ATHE_RS09515, ATHE_RS09505, ATHE_RS09510, ATHE_RS11410, ATHE_RS11405, ATHE_RS11425, ATHE_RS00525, ATHE_RS02985, ATHE_RS07245, ATHE_RS12825, ATHE_RS13770, ATHE_RS06860

Subsystem: Transport